One subsystem of EMBL GEMs Campylobacter lari RM2100 RM2100 ATCC BAA 1060D, a genome-scale metabolic model of Campylobacter lari RM2100 RM2100 ATCC BAA 1060D: 3 reactions and 3 genes.
The model file names no subsystems; reactions are grouped by the subsystem or pathway that their identifiers have in BiGG, VMH, KEGG or MetaCyc, so a group may be only a fragment of its pathway.

reaction | equation | compartment | EC | gene rule | PMID
ACP1 FMN | FMN + H2O => Phosphate + Riboflavin | cytosol | 3.1.3.2 | WP_012662079.1 | -
GTP cyclohydrolase II | GTP + 3 H2O => Formate + 2 H+ + Diphosphate + 2 5 Diamino 6 hydroxy 4 5 phosphoribosylamino pyrimidine | cytosol | - | WP_012661833.1 | -
Diaminohydroxyphosphoribosylaminopyrimidine deaminase | H+ + H2O + 2 5 Diamino 6 hydroxy 4 5 phosphoribosylamino pyrimidine => 5-Amino-6-(5'-phosphoribosylamino)uracil + Ammonium | cytosol | - | WP_012660974.1 | -

Subsystem: Riboflavin metabolism